Cardiolipin Biosynthesis CL(8:0/13:0/a-15:0/i-18:0) (SMP0307011)

Organism: Mus musculus
Category: Metabolite Pathway / Metabolic

Description:
Cardiolipin (CL) is an important component of the inner mitochondrial membrane where it constitutes about 20% of the total lipid composition. It is essential for the optimal function of numerous enzymes that are involved in mitochondrial energy metabolism (Wikipedia). Cardiolipin biosynthesis occurs mainly in the mitochondria, but there also exists an alternative synthesis route for CDP-diacylglycerol that takes place in the endoplasmic reticulum. This second route may supplement this pathway. All membrane-localized enzymes are coloured dark green in the image. First, dihydroxyacetone phosphate (or glycerone phosphate) from glycolysis is used by the cytosolic enzyme glycerol-3-phosphate dehydrogenase [NAD(+)] to synthesize sn-glycerol 3-phosphate. Second, the mitochondrial outer membrane enzyme glycerol-3-phosphate acyltransferase esterifies an acyl-group to the sn-1 position of sn-glycerol 3-phosphate to form 1-acyl-sn-glycerol 3-phosphate (lysophosphatidic acid or LPA). Third, the enzyme 1-acyl-sn-glycerol-3-phosphate acyltransferase converts LPA into phosphatidic acid (PA or 1,2-diacyl-sn-glycerol 3-phosphate) by esterifying an acyl-group to the sn-2 position of the glycerol backbone. PA is then transferred to the inner mitochondrial membrane to continue cardiolipin synthesis. Fourth, magnesium-dependent phosphatidate cytidylyltransferase catalyzes the conversion of PA into CDP-diacylglycerol. Fifth, CDP-diacylglycerol--glycerol-3-phosphate 3-phosphatidyltransferase synthesizes phosphatidylglycerophosphate (PGP). Sixth, phosphatidylglycerophosphatase and protein-tyrosine phosphatase dephosphorylates PGP to form phosphatidylglycerol (PG). Last, cardiolipin synthase catalyzes the synthesis of cardiolipin by transferring a phosphatidyl group from a second CDP-diacylglycerol to PG. It requires a divalent metal cation cofactor.

References:
PMID 3027100, PMID 3755721, PMID 3015943, PMID 1721057, PMID 16682971, PMID 16141072